One subsystem of AGORA2 Enterococcus faecalis B2488, a genome-scale metabolic model of Enterococcus faecalis B2488, version 2.01: 18 reactions and 2 genes.

1. Hydrolysis of L-alanyl-L-aspartate, EC 3.4.11.23
   L-alanyl-L-aspartate + H2O <-> L-alanine + L-aspartate  (cytosol)
   Genes: S9W_RS14860 or S9W_RS08875

2. Hydrolysis of L-alanyl-L-glutamine, EC 3.4.11.23
   L-alanyl-L-glutamine + H2O <-> L-alanine + L-glutamine  (cytosol)
   Genes: S9W_RS14860 or S9W_RS08875

3. Hydrolysis of L-alanyl-L-glutamate, EC 3.4.11.23
   L-alanyl-L-glutamate + H2O <-> L-alanine + L-glutamate  (cytosol)
   Genes: S9W_RS14860 or S9W_RS08875

4. Hydrolysis of L-alanylglycine, EC 3.4.11.23
   L-alanylglycine + H2O <-> L-alanine + Glycine  (cytosol)
   Genes: S9W_RS14860 or S9W_RS08875

5. Hydrolysis of L-alanyl-L-histidine, EC 3.4.11.23
   L-alanyl-L-histidine + H2O <-> L-alanine + L-histidine  (cytosol)
   Genes: S9W_RS14860 or S9W_RS08875

6. Hydrolysis of L-alanyl-L-leucine, EC 3.4.11.23
   L-alanyl-L-leucine + H2O <-> L-alanine + L-leucine  (cytosol)
   Genes: S9W_RS14860 or S9W_RS08875

7. Hydrolysis of L-alanyl-L-threonine, EC 3.4.11.23
   L-alanyl-L-threonine + H2O <-> L-alanine + L-threonine  (cytosol)
   Genes: S9W_RS14860 or S9W_RS08875

8. Hydrolysis of L-methionyl-L-alanine, EC 3.4.11.23
   H2O + L-methionyl-L-alanine <-> L-alanine + L-methionine  (cytosol)
   Genes: S9W_RS14860 or S9W_RS08875

9. Hydrolysis of Glycyl-L-methionine, EC 3.4.11.23
   Glycyl-L-methionine + H2O <-> Glycine + L-methionine  (cytosol)
   Genes: S9W_RS14860 or S9W_RS08875

10. Hydrolysis of Glycyl-L-asparagine, EC 3.4.11.23
   Glycyl-L-asparagine + H2O <-> L-asparagine + Glycine  (cytosol)
   Genes: S9W_RS14860 or S9W_RS08875

11. Hydrolysis of Glycyl-L-aspartate, EC 3.4.11.23
   Glycyl-L-aspartate + H2O <-> L-aspartate + Glycine  (cytosol)
   Genes: S9W_RS14860 or S9W_RS08875

12. Hydrolysis of Glycyl-L-glutamine, EC 3.4.11.23
   Glycyl-L-glutamine + H2O <-> L-glutamine + Glycine  (cytosol)
   Genes: S9W_RS14860 or S9W_RS08875

13. Hydrolysis of Glycyl-L-glutamate, EC 3.4.11.23
   Glycyl-L-glutamate + H2O <-> L-glutamate + Glycine  (cytosol)
   Genes: S9W_RS14860 or S9W_RS08875

14. Hydrolysis of Glycylleucine, EC 3.4.11.2
   Glycylleucine + H2O <-> Glycine + L-leucine  (cytosol)
   Genes: S9W_RS14860 or S9W_RS08875

15. Hydrolysis of Glycylphenylalanine, EC 3.4.11.2
   Glycylphenylalanine + H2O <-> Glycine + L-phenylalanine  (cytosol)
   Genes: S9W_RS14860 or S9W_RS08875

16. Hydrolysis of Prolylglycine, EC 3.4.13.18
   Glycylproline + H2O <-> Glycine + L-proline  (cytosol)
   Genes: S9W_RS14860 or S9W_RS08875

17. Hydrolysis of Glycyl-L-tyrosine, EC 3.4.11.23
   Glycyl-L-tyrosine + H2O <-> Glycine + L-tyrosine  (cytosol)
   Genes: S9W_RS14860 or S9W_RS08875

18. Gly-Cys aminopeptidase
   Gly-Cys + H2O -> L-cysteine + Glycine  (cytosol)
   Genes: S9W_RS14860 or S9W_RS08875

Subsystem: Peptide metabolism